One subsystem of AGORA2 Enterococcus faecium 9731352 4, a genome-scale metabolic model of Enterococcus faecium 9731352 4, version 2.01: 4 reactions and 7 genes.

- 4 Fe2+ + 4 H+ + O2 -> 4 Fe3+ + 2 H2O in the cytosol. Ferroxidase (EC 1.16.3.1), encoded by SGE_RS04730 or SGE_RS13340 or SGE_RS15870.
- ATP + GTP -> AMP + Guanosine 3-diphosphate 5-triphosphate + H+ in the cytosol. GTP diphosphokinase (EC 2.7.6.5), encoded by (SGE_RS15180 or SGE_RS16925) or SGE_RS15075.
- ATP + Riboflavin -> ADP + FMN + H+ in the cytosol. Riboflavin Kinase (EC 2.7.1.26), encoded by 1157432.3.887_17_19.peg.
- ATP + FMN + H+ -> FAD + Diphosphate in the cytosol. FMN Adenylyltransferase (EC 2.7.7.2), encoded by 1157432.3.887_17_19.peg.

Subsystem: Vitamin B2 metabolism